Latilactobacillus_sakei_ELA214064_testmultiplegenomes (TheMEMOLab/SalmonMicrobialGenomeAtlas_SMGA): Folate biosynthesis
Organism: Latilactobacillus sakei
7 reactions and 6 genes.
The model file names no subsystems; reactions are grouped by the subsystem or pathway that their identifiers have in BiGG, VMH, KEGG or MetaCyc, so a group may be only a fragment of its pathway.

reaction | equation | compartment | EC | gene rule | PMID
2 amino 4 hydroxy 6 D erythro 1 2 3 trihydroxypropyl 7 8 dihydropteridine glycolaldehyde lyase | Dihydroneopterin ⇌ 6-hydroxymethyl dihydropterin + Glycolaldehyde | cytosol | 4.1.2.25 | Latilactobacillus_sakei_ELA214064__testmultiplegenomes.RAST.CDS.510 | -
2 amino 4 hydroxy 6 hydroxymethyl 7 8 dihydropteridine 4 aminobenzoate 2 amino 4 hydroxydihydropteridine 6 methenyltransferase | 4-Aminobenzoate + 6-hydroxymethyl dihydropterin ⇌ H2O + Dihydropteroate | cytosol | 2.5.1.15 | Latilactobacillus_sakei_ELA214064__testmultiplegenomes.RAST.CDS.511 | -
7 8 dihydropteroate L glutamate ligase ADP forming | ATP + L-Glutamate + Dihydropteroate → H+ + ADP + Phosphate + 7,8-Dihydrofolate | cytosol | 6.3.2.12, 6.3.2.17 | Latilactobacillus_sakei_ELA214064__testmultiplegenomes.RAST.CDS.1679 and Latilactobacillus_sakei_ELA214064__testmultiplegenomes.RAST.CDS.1679 | -
ATP 2 amino 4 hydroxy 6 hydroxymethyl 7 8 dihydropteridine 6 pyrophosphotransferase | ATP + 6-hydroxymethyl dihydropterin → H+ + AMP + 6-hydroxymethyl-dihydropterin pyrophosphate | cytosol | 2.7.6.3 | Latilactobacillus_sakei_ELA214064__testmultiplegenomes.RAST.CDS.511 | -
2 amino 4 hydroxy 6 hydroxymethyl 7 8 dihydropteridine diphosphate 4 aminobenzoate 2 amino 4 hydroxydihydropteridine 6 methenyltransferase | 4-Aminobenzoate + 6-hydroxymethyl-dihydropterin pyrophosphate → H+ + Diphosphate + Dihydropteroate | cytosol | 2.5.1.15 | Latilactobacillus_sakei_ELA214064__testmultiplegenomes.RAST.CDS.511 | -
2 5 Diaminopyrimidine nucleoside triphosphate mutase | 2,5-Diaminopyrimidine nucleoside triphosphate ⇌ 2,5-Diamino-6-(5-triphosphoryl-3,4-trihydroxy-2-oxopentyl)- amino-4-oxopyrimidine | cytosol | 3.5.4.16 | Latilactobacillus_sakei_ELA214064__testmultiplegenomes.RAST.CDS.1177 or Latilactobacillus_sakei_ELA214064__testmultiplegenomes.RAST.CDS.847 | -
2 Amino 4 hydroxy 6 erythro 1 2 3 trihydroxypropyl dihydropteridine triphosphate hydrolase | 2,5-Diamino-6-(5-triphosphoryl-3,4-trihydroxy-2-oxopentyl)- amino-4-oxopyrimidine → H2O + 2-Amino-4-hydroxy-6-(erythro-1,2,3-trihydroxypropyl)dihydropteridine triphosphate | cytosol | 3.5.4.16 | Latilactobacillus_sakei_ELA214064__testmultiplegenomes.RAST.CDS.1715 | -